Lysine degradation in Loigolactobacillus rennini DSM 20253
Subsystem of Lactobacillus rennini DSM 20253 (Tjmoutinho/Lactobacillus), a genome-scale metabolic model of Loigolactobacillus rennini DSM 20253. It holds 4 reactions and 4 genes.
The model file names no subsystems; reactions are grouped by the subsystem or pathway that their identifiers have in BiGG, VMH, KEGG or MetaCyc, so a group may be only a fragment of its pathway.

1. L-3-Aminobutyryl-CoA ammonia-lyase, EC 4.3.1.14
   L-3-Aminobutyryl-CoA ⇌ NH3 + H+ + Crotonyl-CoA  (cytosol)
   Genes: 1423796_._3_._peg_._34

2. Butanoyl-CoA:(acceptor) 2,3-oxidoreductase, EC 1.3.1.44, 1.3.8.1
   NADH + H+ + Crotonyl-CoA → NAD + Butyryl-CoA  (cytosol)
   Genes: 1423796_._3_._peg_._554 or 1423796_._3_._peg_._556

3. 6-Amino-2-oxohexanoate cyclation
   2-Oxo-6-aminocaproate → H2O + H+ + delta1-Piperideine-2-carboxylate  (cytosol)

4. N2-(D-1-carboxylethyl)-L-lysine:NADP+ oxidoreductase (L-lysine-forming), EC 1.5.1.16
   H2O + NADP + Lysopine ⇌ NADPH + Pyruvate + L-Lysine + H+  (cytosol)
   Genes: 1423796_._3_._peg_._1590

Genes: 1423796_._3_._peg_._34, 1423796_._3_._peg_._554, 1423796_._3_._peg_._556, 1423796_._3_._peg_._1590